metaCyc (sthiele/pyasp): superpathway of aromatic compound degradation via 3-oxoadipate
Organism: an organism or community that the file does not name
4 reactions.
The model file names no subsystems; reactions are grouped by the subsystem or pathway that their identifiers have in BiGG, VMH, KEGG or MetaCyc, so a group may be only a fragment of its pathway.

reaction | equation | compartment | EC | gene rule | PMID
SHIKIMATE-PQQ-RXN | shikimate: C7H9O5 + pyrroloquinoline quinone: C14H3N2O8 ⇌ 3-dehydroshikimate: C7H7O5 + reduced pyrroloquinoline-quinone: C14H5N2O8 | CCO-CYTOSOL | - | - | -
3-Dehydroshikimate hydro-lyase | 3-dehydroshikimate: C7H7O5 ⇌ protocatechuate: C7H5O4 + H2O: H2O | CCO-CYTOSOL | - | - | -
L-Kynurenine hydrolase | H2O: H2O + kynurenine: C10H12N2O3 ⇌ H+: H + L-alanine: C3H7NO2 + anthranilate: C7H6NO2 | CCO-CYTOSOL | - | - | -
4-hydroxy-2-oxopentanoate pyruvate-lyase | 4-hydroxy-2-oxo-valerate: C5H7O4 ⇌ acetaldehyde: C2H4O + pyruvate: C3H3O3 | CCO-CYTOSOL | - | - | -